De Novo Triacylglycerol Biosynthesis TG(20:2(11Z,14Z)/18:1(9Z)/18:3(9Z,12Z,15Z)) (SMP0160242)

Organism: Bos taurus
Category: Metabolite Pathway / Metabolic
Propagated by homology from SMP0034592

Description
A triglyceride (TG, triacylglycerol, TAG, or triacylglyceride) is an ester derived from glycerol and three fatty acids. Triglycerides are the main constituents of body fat in humans and other animals, as well as vegetable fat. They are also present in the blood to enable the bidirectional transference of adipose fat and blood glucose from the liver, and are a major component of human skin oils. (Wikipedia) De novo biosynthesis of triglycerides is also known as the phosphatidic acid pathway, and it is mainly associated with the liver and adipose tissue. All membrane-localized enzymes are coloured dark green in the image. First, dihydroxyacetone phosphate (or glycerone phosphate) from glycolysis is used by the cytosolic enzyme glycerol-3-phosphate dehydrogenase [NAD(+)] to synthesize sn-glycerol 3-phosphate. Second, the mitochondrial outer membrane enzyme glycerol-3-phosphate acyltransferase esterifies an acyl-group to the sn-1 position of sn-glycerol 3-phosphate to form 1-acyl-sn-glycerol 3-phosphate (lysophosphatidic acid or LPA). The next three steps are localized to the endoplasmic reticulum membrane. The enzyme 1-acyl-sn-glycerol-3-phosphate acyltransferase converts LPA into phosphatidic acid (1,2-diacyl-sn-glycerol 3-phosphate) by esterifying an acyl-group to the sn-2 position of the glycerol backbone. Next, magnesium-dependent phosphatidate phosphatase catalyzes the conversion of phosphatidic acid into diacylglycerol. Last, the enzyme diacylglycerol O-acyltransferase synthesizes triacylglycerol from diacylglycerol and a fatty acyl-CoA.

Reactions among these elements
1. Dihydroxyacetone phosphate + NADH => Glycerol 3-phosphate + NAD; catalysed by Glycerol-3-phosphate dehydrogenase [NAD(+)], cytoplasmic (GPD1)
2. Eicosadienoyl-CoA + Glycerol 3-phosphate => Coenzyme A + LysoPA(20:2(11Z,14Z)/0:0); catalysed by Glycerol-3-phosphate acyltransferase (GNPAT)
3. LysoPA(20:2(11Z,14Z)/0:0) + Oleoyl-CoA => Coenzyme A + PA(20:2(11Z,14Z)/18:1(9Z)); catalysed by 1-Acyl-sn-glycerol-3-phosphate acyltransferase
4. PA(20:2(11Z,14Z)/18:1(9Z)) + Water => DG(20:2(11Z,14Z)/18:1(9Z)/0:0) + Phosphate; catalysed by Phosphatidate phosphatase
5. DG(20:2(11Z,14Z)/18:1(9Z)/0:0) + α-Linolenoyl-CoA => TG(20:2(11Z,14Z)/18:1(9Z)/18:3(9Z,12Z,15Z)) + Coenzyme A; catalysed by Diacylglycerol O-acyltransferase

Proteins
Glycerol-3-phosphate dehydrogenase [NAD(+)], cytoplasmic (GPD1, Q5EA88)

Metabolites
Coenzyme A; DG(20:2(11Z,14Z)/18:1(9Z)/0:0); Dihydroxyacetone phosphate; Eicosadienoyl-CoA; Glycerol 3-phosphate; Hydrogen Ion; LysoPA(20:2(11Z,14Z)/0:0); NAD; NADH; Oleoyl-CoA; PA(20:2(11Z,14Z)/18:1(9Z)); Phosphate; TG(20:2(11Z,14Z)/18:1(9Z)/18:3(9Z,12Z,15Z)); Water; α-Linolenoyl-CoA

References
PMID 16305752, PMID 16276094, PMID 11860120, PMID 19393038, PMID 11827942, PMID 12077321